TETRAHYDROBIOPTERIN METABOLISM in an organism or community that the file does not name
Subsystem of reduced_model_S36 (LewisLabUCSD/iCHO3K), a genome-scale metabolic model of an organism or community that the file does not name. It holds 14 reactions and 6 genes.

1. 6,7-dihydropteridine reductase (DHPR), EC 1.5.1.34
   proton + nicotinamide adenine dinucleotide - reduced + 6,7-dihydrobiopterin -> nicotinamide adenine dinucleotide + tetrahydrobiopterin  (cytosol)
   Genes: Qdpr

2. NADPH:6,7-dihydropteridine oxidoreductase Folate biosynthesis EC:1.5.1.34 (r0398)
   proton + nicotinamide adenine dinucleotide phosphate - reduced + 6,7-dihydrobiopterin <-> nicotinamide adenine dinucleotide phosphate + tetrahydrobiopterin  (cytosol)
   Genes: Qdpr

3. GTP cyclohydrolase I (GTPCI), EC 3.5.4.16
   h2o + gtp c10h12n5o14p3 -> proton + formate + 2-amino-4-hydroxy-6-(erythro-1,2,3-trihydroxypropyl)dihydropteridine triphosphate  (cytosol)
   Genes: Gch1

4. 6-pyruvoyltetrahydropterin synthase (PTHPS), EC 4.2.3.12
   2-amino-4-hydroxy-6-(erythro-1,2,3-trihydroxypropyl)dihydropteridine triphosphate -> inorganic triphosphate + 6-pyruvoyl-5,6,7,8-tetrahydropterin  (cytosol)
   Genes: Pts

5. sepiapterin reductase (SPR), EC 1.1.1.153
   2 proton + 2 nicotinamide adenine dinucleotide phosphate - reduced + 6-pyruvoyl-5,6,7,8-tetrahydropterin -> 2 nicotinamide adenine dinucleotide phosphate + tetrahydrobiopterin  (cytosol)
   Genes: Spr

6. 6-Lactoyl-5,6,7,8-tetrahydropterin:NADP+ 2-oxidoreductase (r0673), EC 1.1.1.153, 1.1.1.220
   proton + nicotinamide adenine dinucleotide phosphate - reduced + 6-pyruvoyl-5,6,7,8-tetrahydropterin -> nicotinamide adenine dinucleotide phosphate + 6-lactoyl-5,6,7,8-tetrahydropterin  (cytosol)
   Genes: Spr

7. L-Tryptophan,tetrahydrobiopterin:oxygen oxidoreductase (5-hydroxylating) Tryptophan metabolism EC:1.14.16.4 (r0402), EC 1.1.1.153
   proton + nicotinamide adenine dinucleotide phosphate - reduced + 6-lactoyl-5,6,7,8-tetrahydropterin -> nicotinamide adenine dinucleotide phosphate + tetrahydrobiopterin  (cytosol)
   Genes: Spr

8. 2-Amino-4-hydroxy-6-(erythro-1,2,3-trihydroxypropyl) dihydropteridine triphosphate 7,8-8,9-dihydrolase Folate biosynthesis EC:3.5.4.16 (r0708)
   4 proton + h2o + 2-amino-4-hydroxy-6-(erythro-1,2,3-trihydroxypropyl)dihydropteridine triphosphate <-> 2,5-diamino-6-(5-triphosphoryl-3,4-trihydroxy-2-oxopentyl)- amino-4-oxopyrimidine  (cytosol)
   Genes: Gch1

9. 2,5-diaminopyrimidine nucleoside triphosphate mutase EC:3.5.4.16 (r0777)
   2,5-diaminopyrimidine nucleoside triphosphate <-> 2,5-diamino-6-(5-triphosphoryl-3,4-trihydroxy-2-oxopentyl)- amino-4-oxopyrimidine  (cytosol)
   Genes: Gch1

10. GTP cyclohydrolase I, nuclear (GTPCIn), EC 3.5.4.16
   h2o + gtp c10h12n5o14p3 -> proton + formate + 7,8-dihydroneopterin 3'-triphosphate(4-)  (nucleus)
   Genes: Gch1

11. 6-pyruvoyltetrahydropterin synthase, nuclear (PTHPSn), EC 4.2.3.12
   7,8-dihydroneopterin 3'-triphosphate(4-) -> triphosphate(4-) + 6-pyruvoyl-5,6,7,8-tetrahydropterin  (nucleus)
   Genes: Pts

12. sepiapterin reductase, nuclear (SPRn), EC 1.1.1.153
   2 proton + 2 nadph(-4) + 6-pyruvoyl-5,6,7,8-tetrahydropterin -> 2 nadp(-3) + tetrahydrobiopterin  (nucleus)
   Genes: Spr

13. RE0830 (RE0830C)
   tetrahydrobiopterin-4a-carbinolamine <-> h2o + 7,8-dihydrobiopterin  (cytosol)
   Genes: Pcbd1 or Pcbd2

14. GTP 7,8-8,9-dihydrolase (r0120), EC 3.5.4.16
   4 proton + h2o + gtp c10h12n5o14p3 -> formamidopyrimidine nucleoside triphosphate  (cytosol)
   Genes: Gch1